xanthine and xanthosine salvage in Faecalibacterium taiwanense
Subsystem of faecalibacterium_taiwanense (brovolia/bacmodel), a genome-scale metabolic model of Faecalibacterium taiwanense. It holds 13 reactions and 5 genes.

- Phosphate + Adenosine ⇌ Adenine + Ribose 1-phosphate in the cytosol. Adenosine:phosphate alpha-D-ribosyltransferase (EC 2.4.2.1), encoded by scaffold2_size492260_137 or scaffold2_size492260_248. KEGG R01561; MetaNetX MNXR103343.
- Phosphate + Deoxyadenosine ⇌ Adenine + deoxyribose-1-phosphate in the cytosol. Deoxyadenosine:orthophosphate ribosyltransferase (EC 2.4.2.1), encoded by scaffold2_size492260_137 or scaffold2_size492260_248. KEGG R02557; MetaNetX MNXR103344.
- Phosphate + Deoxyguanosine ⇌ Guanine + deoxyribose-1-phosphate in the cytosol. Deoxyguanosine:orthophosphate ribosyltransferase (EC 2.4.2.2, 2.4.2.4), encoded by scaffold2_size492260_137 or scaffold2_size492260_248 or scaffold2_size492260_254. KEGG R01969; MetaNetX MNXR103346.
- PRPP + Guanine → PPi + H+ + GMP in the cytosol. GMP:diphosphate 5-phospho-alpha-D-ribosyltransferase (EC 2.4.2.22), encoded by scaffold2_size492260_233. KEGG R01229; MetaNetX MNXR100409.
- Phosphate + Guanosine ⇌ Ribose 1-phosphate + Guanine in the cytosol. guanosine:phosphate alpha-D-ribosyltransferase (EC 2.4.2.1), encoded by scaffold2_size492260_137 or scaffold2_size492260_248. KEGG R02147; MetaNetX MNXR103345.
- Phosphate + Inosine ⇌ Ribose 1-phosphate + HYXN in the cytosol. inosine:phosphate alpha-D-ribosyltransferase (EC 2.4.2.1), encoded by scaffold2_size492260_137 or scaffold2_size492260_248. KEGG R01863; MetaNetX MNXR103347.
- Phosphate + Deoxyinosine ⇌ HYXN + deoxyribose-1-phosphate in the cytosol. Deoxyinosine:orthophosphate ribosyltransferase (EC 2.4.2.2, 2.4.2.4), encoded by scaffold2_size492260_137 or scaffold2_size492260_248 or scaffold2_size492260_254. KEGG R02748; MetaNetX MNXR103348.
- Phosphate + Deoxyuridine ⇌ Uracil + deoxyribose-1-phosphate in the cytosol. deoxyuridine:orthophosphate 2-deoxy-D-ribosyltransferase (EC 2.4.2.2, 2.4.2.4), encoded by scaffold2_size492260_137 or scaffold2_size492260_248 or scaffold2_size492260_254. KEGG R02484; MetaNetX MNXR97818.
- Phosphate + Nebularine ⇌ Ribose 1-phosphate + Purine in the cytosol. purine-nucleoside:phosphate ribosyltransferase (EC 2.4.2.1), encoded by scaffold2_size492260_137 or scaffold2_size492260_248. KEGG R08368; MetaNetX MNXR103350.
- Phosphate + N-Ribosylnicotinamide → H+ + Ribose 1-phosphate + Nicotinamide in the cytosol. N-Ribosylnicotinamide:orthophosphate ribosyltransferase (EC 2.4.2.1), encoded by scaffold2_size492260_137 or scaffold2_size492260_248. KEGG R02294; MetaNetX MNXR103048.
- Phosphate + Nicotinate D-ribonucleoside → H+ + Ribose 1-phosphate + Niacin in the cytosol. Nicotinate D-ribonucleoside:orthophosphate ribosyltransferase (EC 2.4.2.1), encoded by scaffold2_size492260_137 or scaffold2_size492260_248. KEGG R02295; MetaNetX MNXR102011.
- Phosphate + Xanthosine → Ribose 1-phosphate + XAN in the cytosol. Xanthosine:orthophosphate ribosyltransferase (EC 2.4.2.1), encoded by scaffold2_size492260_137 or scaffold2_size492260_248. KEGG R02297; MetaNetX MNXR103349.
- PRPP + XAN → PPi + H+ + XMP in the cytosol. XMP:pyrophosphate phosphoribosyltransferase (EC 2.4.2.22), encoded by scaffold1_size448814_200 or scaffold2_size492260_233. KEGG R02142; MetaNetX MNXR105243.